One subsystem of lane122s000530_shovill (franciscozorrilla/soil_auxo), a genome-scale metabolic model of an organism or community that the file does not name: 3 reactions and 2 genes.
The model file names no subsystems; reactions are grouped by the subsystem or pathway that their identifiers have in BiGG, VMH, KEGG or MetaCyc, so a group may be only a fragment of its pathway.

reaction | equation | compartment | EC | gene rule | PMID
Dehydroglycine Hydratase | Dehydroglycine + H2O + H+ -> Glyoxylate + Ammonium | cytosol | - | none (spontaneous) | -
Glycolate dehydrogenase (NAD) | Glyoxylate + H+ + NADH -> Glycolate + NAD+ | cytosol | 1.1.1.26, 1.1.1.29, 1.1.1.79 | contig00010_98 | -
Glycerate kinase | ATP + (R)-Glycerate -> 3-Phospho-D-glycerate + ADP + H+ | cytosol | 2.7.1.31 | contig00001_29 | -

Subsystem: Glyoxylate Metabolism